# Glycine, serine and threonine metabolism - Ruegeria sp. TM1040
KEGG pathway sit00260
Organism: Ruegeria sp. TM1040 (Prokaryotes > Bacteria > Alphaproteobacteria > Ruegeria)
Projected from a reference pathway through KEGG orthologs, so not all of it need apply to this organism.
Class: Metabolism > Amino acid metabolism

Serine is derived from 3-phospho-D-glycerate, an intermediate of glycolysis, and glycine is derived from serine. Threonine is an essential amino acid, which animals cannot synthesize. In bacteria and plants, threonine is derived from aspartate.

Ectoine biosynthesis, aspartate => ectoine (module M00033, complete in this genome)
(1) L-Aspartate => 4-Phospho-L-aspartate. ATP + L-Aspartate <=> ADP + 4-Phospho-L-aspartate (R00480, EC 2.7.2.4). Catalysed by aspartate kinase: TM1040_0554, TM1040_1934.
(2) 4-Phospho-L-aspartate => L-Aspartate 4-semialdehyde. L-Aspartate 4-semialdehyde + Orthophosphate + NADP+ <=> 4-Phospho-L-aspartate + NADPH + H+ (R02291, EC 1.2.1.11). Catalysed by aspartate-semialdehyde dehydrogenase: TM1040_3459.
(3) L-Aspartate 4-semialdehyde => L-2,4-Diaminobutanoate. L-Glutamate + L-Aspartate 4-semialdehyde <=> 2-Oxoglutarate + L-2,4-Diaminobutanoate (R06977, EC 2.6.1.76). Catalysed by diaminobutyrate-2-oxoglutarate transaminase: TM1040_0552; L-2,4-diaminobutyrate transaminase: TM1040_2691.
(4) L-2,4-Diaminobutanoate => N(gamma)-Acetyldiaminobutyrate. L-2,4-Diaminobutanoate + Acetyl-CoA <=> N(gamma)-Acetyldiaminobutyrate + CoA (R06978, EC 2.3.1.178). Catalysed by L-2,4-diaminobutyric acid acetyltransferase: TM1040_0551.
(5) N(gamma)-Acetyldiaminobutyrate => Ectoine. N(gamma)-Acetyldiaminobutyrate <=> H2O + Ectoine (R06979, EC 4.2.1.108). Catalysed by L-ectoine synthase: TM1040_0553.

Ectoine degradation, ectoine => aspartate (module M00919, complete in this genome)
(1) Ectoine => N(alpha)-Acetyl-L-2,4-diaminobutyrate. Ectoine + H2O <=> N(alpha)-Acetyl-L-2,4-diaminobutyrate (R09800, EC 3.5.4.44). Catalysed by ectoine hydrolase: TM1040_1921.
(2) N(alpha)-Acetyl-L-2,4-diaminobutyrate => L-2,4-Diaminobutanoate. N(alpha)-Acetyl-L-2,4-diaminobutyrate + H2O <=> L-2,4-Diaminobutanoate + Acetate (R09801, EC 3.5.1.125). Catalysed by N2-acetyl-L-2,4-diaminobutanoate deacetylase: TM1040_2694.
(3) L-2,4-Diaminobutanoate => L-Aspartate 4-semialdehyde. Reaction R06977 (TM1040_0552, TM1040_2691), as in step 3 of module M00033.
(4) L-Aspartate 4-semialdehyde => L-Aspartate. L-Aspartate 4-semialdehyde + NAD+ + H2O <=> L-Aspartate + NADH + H+ (R09805, EC 1.2.1.-). Catalysed by aspartate-semialdehyde dehydrogenase: TM1040_2692.

Serine biosynthesis, glycerate-3P => serine (module M00020, complete in this genome)
(1) 3-Phospho-D-glycerate <=> 3-Phosphonooxypyruvate. 3-Phospho-D-glycerate + NAD+ <=> 3-Phosphonooxypyruvate + NADH + H+ (R01513, EC 1.1.1.95). Catalysed by D-3-phosphoglycerate dehydrogenase / 2-oxoglutarate reductase: TM1040_3021.
(2) 3-Phosphonooxypyruvate <=> O-Phospho-L-serine. O-Phospho-L-serine + 2-Oxoglutarate <=> 3-Phosphonooxypyruvate + L-Glutamate (R04173, EC 2.6.1.52). Catalysed by phosphoserine aminotransferase: TM1040_3020.
(3) O-Phospho-L-serine => L-Serine. O-Phospho-L-serine + H2O <=> L-Serine + Orthophosphate (R00582, EC 3.1.3.3). Catalysed by phosphoserine phosphatase: TM1040_3019.

Betaine biosynthesis, choline => betaine (module M00555, complete in this genome)
(1) Choline => Betaine aldehyde. Choline + Acceptor <=> Betaine aldehyde + Reduced acceptor (R01025, EC 1.1.99.1). Catalysed by choline dehydrogenase: TM1040_1882.
(2) Betaine aldehyde => Betaine. Betaine aldehyde + NAD+ + H2O <=> Betaine + NADH + 2 H+ (R02565, EC 1.2.1.8). Catalysed by betaine-aldehyde dehydrogenase: TM1040_1883. Alternatively: Betaine aldehyde + NADP+ + H2O <=> Betaine + NADPH + 2 H+ (R02566, EC 1.2.1.8). Catalysed by betaine-aldehyde dehydrogenase: TM1040_1883.

Glycine cleavage system (module M00621, complete in this genome)
(1) Glycine + Lipoylprotein <=> [Protein]-S8-aminomethyldihydrolipoyllysine + CO2 (R03425, EC 1.4.4.2). Catalysed by glycine cleavage system P protein (glycine dehydrogenase): gcvP (TM1040_2391).
(2) [Protein]-S8-aminomethyldihydrolipoyllysine + Tetrahydrofolate <=> Dihydrolipoylprotein + 5,10-Methylenetetrahydrofolate + Ammonia (R04125, EC 2.1.2.10). Catalysed by glycine cleavage system T protein (aminomethyltransferase): TM1040_2393.
(3) Dihydrolipoylprotein => Lipoylprotein. Dihydrolipoylprotein + NAD+ <=> Lipoylprotein + NADH + H+ (R03815, EC 1.8.1.4). Catalysed by dihydrolipoyl dehydrogenase: TM1040_1096, TM1040_2775, TM1040_3504.
(4) From the substrate of step 2: Glycine + Tetrahydrofolate => Ammonia + 5,10-Methylenetetrahydrofolate. Glycine + Tetrahydrofolate + NAD+ <=> 5,10-Methylenetetrahydrofolate + Ammonia + CO2 + NADH + H+ (R01221, EC 1.4.1.27). Catalysed by glycine cleavage system P protein (glycine dehydrogenase): gcvP; dihydrolipoyl dehydrogenase: TM1040_1096, TM1040_2775, TM1040_3504; glycine cleavage system T protein (aminomethyltransferase): TM1040_2393; glycine cleavage system H protein: TM1040_2392.

Threonine biosynthesis, aspartate => homoserine => threonine (module M00018, partly present)
(1) L-Aspartate => 4-Phospho-L-aspartate. Reaction R00480 (TM1040_0554, TM1040_1934), as in step 1 of module M00033.
(2) 4-Phospho-L-aspartate => L-Aspartate 4-semialdehyde. Reaction R02291 (TM1040_3459), as in step 2 of module M00033.
(3) L-Aspartate 4-semialdehyde <=> L-Homoserine. L-Homoserine + NAD+ <=> L-Aspartate 4-semialdehyde + NADH + H+ (R01773, EC 1.1.1.3). Catalysed by homoserine dehydrogenase: TM1040_2164. Alternatively: L-Homoserine + NADP+ <=> L-Aspartate 4-semialdehyde + NADPH + H+ (R01775, EC 1.1.1.3). Catalysed by homoserine dehydrogenase: TM1040_2164.
(4) L-Homoserine => O-Phospho-L-homoserine. Reaction R01771. No gene is listed for this step.
(5) O-Phospho-L-homoserine => L-Threonine. O-Phospho-L-homoserine + H2O <=> L-Threonine + Orthophosphate (R01466, EC 4.2.3.1). Catalysed by threonine synthase: TM1040_2330.

Betaine degradation, bacteria, betaine => pyruvate (module M00975, partly present)
(1) Betaine => N,N-Dimethylglycine. Reaction R13016. No gene is listed for this step.
(2) N,N-Dimethylglycine => Sarcosine. N,N-Dimethylglycine + Tetrahydrofolate + Electron-transferring flavoprotein <=> Sarcosine + 5,10-Methylenetetrahydrofolate + Reduced electron-transferring flavoprotein (R01565, EC 1.5.8.4). Catalysed by dimethylglycine dehydrogenase: TM1040_0486, TM1040_1426, TM1040_2063.
(3) Sarcosine => Glycine. Sarcosine + H2O + Oxygen <=> Glycine + Formaldehyde + Hydrogen peroxide (R00610, EC 1.5.3.1). Catalysed by sarcosine oxidase, subunit alpha: TM1040_0971; sarcosine oxidase, subunit beta: TM1040_0969; sarcosine oxidase, subunit delta: TM1040_0970; sarcosine oxidase, subunit gamma: TM1040_0972. Alternatively: Sarcosine + Tetrahydrofolate + Oxygen <=> Glycine + 5,10-Methylenetetrahydrofolate + Hydrogen peroxide (R12967, EC 1.5.3.24). Catalysed by sarcosine oxidase, subunit alpha: TM1040_0971; sarcosine oxidase, subunit beta: TM1040_0969; sarcosine oxidase, subunit delta: TM1040_0970; sarcosine oxidase, subunit gamma: TM1040_0972.
(4) Glycine <=> L-Serine. 5,10-Methylenetetrahydrofolate + Glycine + H2O <=> Tetrahydrofolate + L-Serine (R00945, EC 2.1.2.1). Catalysed by glycine hydroxymethyltransferase: TM1040_1579.
(5) L-Serine => Pyruvate. L-Serine <=> Pyruvate + Ammonia (R00220, EC 4.3.1.17, 4.3.1.19). Catalysed by L-serine dehydratase: TM1040_1962; threonine dehydratase: TM1040_2885, TM1040_3011, TM1040_3568.

Further reactions
  5-Hydroxyectoine <=> (2S,3S)-2-Acetamido-3-hydroxy-4-aminobutyrate. 5-Hydroxyectoine + H2O <=> (2S,3S)-2-Acetamido-3-hydroxy-4-aminobutyrate (R13638, EC 3.5.4.44). Catalysed by ectoine hydrolase: TM1040_1921.
  (2S,3S)-2-Acetamido-3-hydroxy-4-aminobutyrate => 4-Amino-L-allothreonine. (2S,3S)-2-Acetamido-3-hydroxy-4-aminobutyrate + H2O <=> 4-Amino-L-allothreonine + Acetate (R13639, EC 3.5.1.125). Catalysed by N2-acetyl-L-2,4-diaminobutanoate deacetylase: TM1040_2694.
  L-Threonine <=> Glycine. L-Threonine <=> Glycine + Acetaldehyde (R00751, EC 4.1.2.48). Catalysed by threonine aldolase: TM1040_0162.
  Glycine <=> L-2-Amino-3-oxobutanoic acid. Acetyl-CoA + Glycine <=> CoA + L-2-Amino-3-oxobutanoic acid (R00371, EC 2.3.1.29). Catalysed by glycine C-acetyltransferase: TM1040_3024.
  Glycine <=> Glyoxylate. Glycine + 2-Oxoglutarate <=> Glyoxylate + L-Glutamate (R00372, EC 2.6.1.44). Catalysed by alanine-glyoxylate transaminase / serine-glyoxylate transaminase / serine-pyruvate transaminase: TM1040_1983.
  Creatine => Sarcosine. Creatine + H2O <=> Sarcosine + Urea (R01566, EC 3.5.3.3). Catalysed by creatinase: TM1040_2491.
  Glycine => 5-Aminolevulinate. Succinyl-CoA + Glycine <=> 5-Aminolevulinate + CoA + CO2 (R00830, EC 2.3.1.37). Catalysed by 5-aminolevulinate synthase: TM1040_0860.
  Glycine <=> L-Allothreonine. L-Allothreonine <=> Glycine + Acetaldehyde (R06171, EC 4.1.2.48). Catalysed by threonine aldolase: TM1040_0162.
  L-Threonine => 2-Oxobutanoate. L-Threonine <=> 2-Oxobutanoate + Ammonia (R00996, EC 4.3.1.19). Catalysed by threonine dehydratase: TM1040_2885, TM1040_3011, TM1040_3568.
  L-Threonine => L-2-Amino-3-oxobutanoic acid. L-Threonine + NAD+ <=> L-2-Amino-3-oxobutanoic acid + NADH + H+ (R01465, EC 1.1.1.103). Catalysed by threonine 3-dehydrogenase: TM1040_3023.
  L-Serine <=> Hydroxypyruvate. L-Serine + Pyruvate <=> Hydroxypyruvate + L-Alanine (R00585, EC 2.6.1.51). Catalysed by alanine-glyoxylate transaminase / serine-glyoxylate transaminase / serine-pyruvate transaminase: TM1040_1983.
  L-Serine <=> Glycine. L-Serine + Glyoxylate <=> Hydroxypyruvate + Glycine (R00588, EC 2.6.1.45). Catalysed by alanine-glyoxylate transaminase / serine-glyoxylate transaminase / serine-pyruvate transaminase: TM1040_1983.
  L-Serine => Phosphatidylserine. CDP-diacylglycerol + L-Serine <=> CMP + Phosphatidylserine (R01800, EC 2.7.8.8). Catalysed by CDP-diacylglycerol---serine O-phosphatidyltransferase: TM1040_3085.
  L-Serine => L-Tryptophan. L-Serine + Indoleglycerol phosphate <=> L-Tryptophan + D-Glyceraldehyde 3-phosphate + H2O (R02722, EC 4.2.1.20). Catalysed by tryptophan synthase alpha chain: TM1040_0222; tryptophan synthase beta chain: TM1040_0206.
  D-Glycerate <=> Hydroxypyruvate. D-Glycerate + NAD+ <=> Hydroxypyruvate + NADH + H+ (R01388, EC 1.1.1.81). Catalysed by glyoxylate/hydroxypyruvate reductase: TM1040_0466.
  D-Glycerate <=> Hydroxypyruvate. D-Glycerate + NADP+ <=> Hydroxypyruvate + NADPH + H+ (R01392, EC 1.1.1.79, 1.1.1.81). Catalysed by glyoxylate/hydroxypyruvate reductase: TM1040_0466.
  D-Glycerate => 2-Phospho-D-glycerate. D-Glycerate + ATP <=> 2-Phospho-D-glycerate + ADP (R08572, EC 2.7.1.165). Catalysed by glycerate 2-kinase: TM1040_3471.
  2-Phospho-D-glycerate <=> 3-Phospho-D-glycerate (R01518, EC 5.4.2.12). Catalysed by 2,3-bisphosphoglycerate-independent phosphoglycerate mutase: gpmI (TM1040_2757).

Modules complete in this genome
  Serine biosynthesis, glycerate-3P => serine (M00020)
  Ectoine biosynthesis, aspartate => ectoine (M00033)
  Betaine biosynthesis, choline => betaine (M00555)
  Glycine cleavage system (M00621)
  Ectoine degradation, ectoine => aspartate (M00919)
